Oxidoreduction of electron transfer metabolites in an organism or community that the file does not name
Subsystem of W290_S156.asm1 (Gibbons-Lab/2023_cdiff_venturelli), a genome-scale metabolic model of an organism or community that the file does not name. It holds 5 reactions and 15 genes.
The model file names no subsystems; reactions are grouped by the subsystem or pathway that their identifiers have in BiGG, VMH, KEGG or MetaCyc, so a group may be only a fragment of its pathway.

1. CO2FO
   Carbon monoxide + Oxidized ferredoxin + H2O => CO2 + Reduced ferredoxin + 2 H+  (cytosol)
   Genes: W290_S156_k141_78_61 or W290_S156_k141_78_68 or W290_S156_k141_78_69 or W290_S156_k141_78_70 or W290_S156_k141_78_71

2. FORMATE-DEHYDROGENASE-NADP+-RXN
   Formate + Nicotinamide adenine dinucleotide phosphate => CO2 + Nicotinamide adenine dinucleotide phosphate - reduced  (cytosol)
   Genes: W290_S156_k141_133_104 or W290_S156_k141_78_113

3. FNRR3
   Oxidized ferredoxin + Hydrogen => Reduced ferredoxin + 2 H+  (cytosol)
   Genes: W290_S156_k141_105_140 or W290_S156_k141_105_83 or W290_S156_k141_99_64 or W290_S156_k141_99_65

4. NADH dehydrogenase (ubiquinone-8 & 3.5 protons), EC 1.6.5.3
   4.5 H+ [cytosol] + Nicotinamide adenine dinucleotide - reduced [cytosol] + Ubiquinone-8 [cytosol] => 3.5 H+ [extracellular space] + Nicotinamide adenine dinucleotide [cytosol] + Ubiquinol-8 [cytosol]
   Genes: W290_S156_k141_105_258 and W290_S156_k141_105_259 and W290_S156_k141_105_260
   MetaNetX MNXR101873

5. Succinyl-coA reductase (NADPH), EC 1.2.1.76
   H+ + Nicotinamide adenine dinucleotide phosphate - reduced + Succinyl-CoA <=> Coenzyme A + Nicotinamide adenine dinucleotide phosphate + Succinic semialdehyde  (cytosol)
   Genes: W290_S156_k141_153_182
   Rhea 26450, 26451; KEGG R09280; MetaNetX MNXR104542